One subsystem of SRR9220806.asm1 (Gibbons-Lab/2021_microbiome_course_data), a genome-scale metabolic model of an organism or community that the file does not name: 14 reactions and 13 genes.
The model file names no subsystems; reactions are grouped by the subsystem or pathway that their identifiers have in BiGG, VMH, KEGG or MetaCyc, so a group may be only a fragment of its pathway.

1. Sedoheptulose 1,7-bisphosphate D-glyceraldehyde-3-phosphate-lyase, EC 4.1.2.13
   Sedoheptulose 1,7-bisphosphate <-> Dihydroxyacetone phosphate + D-Erythrose 4-phosphate  (cytosol)
   Genes: k141_1_77

2. Transaldolase, EC 2.2.1.2
   Glyceraldehyde 3-phosphate + Sedoheptulose 7-phosphate <-> D-Erythrose 4-phosphate + D-Fructose 6-phosphate  (cytosol)
   Genes: k141_18_175

3. Transketolase, EC 2.2.1.1
   D-Erythrose 4-phosphate + D-Xylulose 5-phosphate <-> D-Fructose 6-phosphate + Glyceraldehyde 3-phosphate  (cytosol)
   Genes: k141_18_174

4. Transketolase, EC 2.2.1.1
   Alpha-D-Ribose 5-phosphate + D-Xylulose 5-phosphate <-> Glyceraldehyde 3-phosphate + Sedoheptulose 7-phosphate  (cytosol)
   Genes: k141_18_174

5. Glucose 6-phosphate dehydrogenase, EC 1.1.1.363, 1.1.1.49
   D-Glucose 6-phosphate + Nicotinamide adenine dinucleotide phosphate <-> 6-phospho-D-glucono-1,5-lactone + H+ + Nicotinamide adenine dinucleotide phosphate - reduced  (cytosol)
   Genes: k141_18_412

6. 6-phosphogluconolactonase, EC 3.1.1.31
   6-phospho-D-glucono-1,5-lactone + H2O -> 6-Phospho-D-gluconate + H+  (cytosol)
   Genes: k141_18_410 or k141_4_22

7. 6-phosphogluconate dehydratase, EC 4.2.1.12
   6-Phospho-D-gluconate -> 2-Dehydro-3-deoxy-D-gluconate 6-phosphate + H2O  (cytosol)
   Genes: k141_12_47 or k141_18_519

8. 2-dehydro-3-deoxy-phosphogluconate aldolase, EC 4.1.2.14, 4.1.2.55
   2-Dehydro-3-deoxy-D-gluconate 6-phosphate -> Glyceraldehyde 3-phosphate + Pyruvate  (cytosol)

9. Phosphogluconate dehydrogenase, EC 1.1.1.351, 1.1.1.44
   6-Phospho-D-gluconate + Nicotinamide adenine dinucleotide phosphate -> CO2 + Nicotinamide adenine dinucleotide phosphate - reduced + D-Ribulose 5-phosphate  (cytosol)
   Genes: k141_18_415

10. Ribulose 5-phosphate 3-epimerase, EC 5.1.3.1
   D-Ribulose 5-phosphate <-> D-Xylulose 5-phosphate  (cytosol)
   Genes: k141_18_135

11. Phosphoketolase (xylulose-5-phosphate utilizing)
   Phosphate + D-Xylulose 5-phosphate -> Acetyl phosphate + Glyceraldehyde 3-phosphate + H2O  (cytosol)
   Genes: k141_18_340

12. Ribose-5-phosphate isomerase, EC 5.3.1.6
   Alpha-D-Ribose 5-phosphate <-> D-Ribulose 5-phosphate  (cytosol)
   Genes: k141_13_55

13. Glucose 6 phosphate isomerase, EC 5.1.3.15, 5.3.1.9
   D-Glucose 6-phosphate <-> Beta D glucose 6 phosphate  (cytosol)
   Genes: k141_14_72

14. Beta-D-Glucose-6-phosphate NADP+ 1-oxoreductase, EC 1.1.1.363, 1.1.1.49
   Beta D glucose 6 phosphate + Nicotinamide adenine dinucleotide phosphate -> 6-phospho-D-glucono-1,5-lactone + H+ + Nicotinamide adenine dinucleotide phosphate - reduced  (cytosol)
   Genes: k141_18_412

Subsystem: Pentose phosphate pathway